One subsystem of ModelinRefCondition_pgp181_c (bgoli/cbmpy-dev), a genome-scale metabolic model of an organism or community that the file does not name: 16 reactions.
The model file names no subsystems; reactions are grouped by the subsystem or pathway that their identifiers have in BiGG, VMH, KEGG or MetaCyc, so a group may be only a fragment of its pathway.

reaction | equation | compartment | EC | gene rule | PMID
ATP synthase (four protons for one ATP) (periplasm) | 3 ADP [cytosol] + 3 Phosphate [cytosol] + 14 H+ [periplasm] → 3 ATP [cytosol] + 11 H+ [cytosol] + 3 H2O [cytosol] | several | 3.6.3.14 | - | -
NAD(P)H dehydrogenase (plastoquinone-8 & 3 protons) (tilacoide) | 4 H+ [cytosol] + NADPH [cytosol] + Plastoquinone [thylakoid lumen] → NADP+ [cytosol] + 3 H+ [thylakoid lumen] + Plastoquinol [thylakoid lumen] | several | - | - | -
NAD transhydrogenase | NAD+ + NADPH → NADH + NADP+ | cytosol | 1.6.1.1, 1.6.1.2, 1.6.1.3 | - | -
thioredoxin reductase (NADPH) | H+ + NADPH + Oxidized thioredoxin → NADP+ + Reduced thioredoxin | cytosol | 1.6.4.5, 1.8.1.9 | - | -
NAD(P)H dehydrogenase (plastoquinone-8 & 3 protons) (tilacoide) | 4 H+ [cytosol] + NADH [cytosol] + Plastoquinone [thylakoid lumen] → NAD+ [cytosol] + 3 H+ [thylakoid lumen] + Plastoquinol [thylakoid lumen] | several | - | - | -
Succinate dehyrdogenase | Ubiquinone-8 [cytosol] + FADH2 [extracellular space] ⇌ Ubiquinol-8 [cytosol] + FAD [cytosol] | several | - | - | -
ATP synthetase(u) | 3 ADP [cytosol] + 3 Phosphate [cytosol] + 14 H+ [thylakoid lumen] → 3 ATP [cytosol] + 11 H+ [cytosol] + 3 H2O [cytosol] | several | - | - | -
NADH dehydrogenase 2 (plastoquinone-8) (tilacoide) | H+ [cytosol] + NADH [cytosol] + Plastoquinone [thylakoid lumen] → NAD+ [cytosol] + Plastoquinol [thylakoid lumen] | several | - | - | -
NADH dehydrogenase (ubiquinone-8 ) | H+ + NADH + Ubiquinone-8 → NAD+ + Ubiquinol-8 | cytosol | - | - | -
NAD(P)H dehydrogenase (plastoquinone-8 & 3 protons) (periplasm) | 4 H+ [cytosol] + NADPH [cytosol] + Plastoquinone [periplasm] → NADP+ [cytosol] + 3 H+ [periplasm] + Plastoquinol [periplasm] | several | - | - | -
cytochrome b6/f complex periplasm | 2 H+ [cytosol] + Plastoquinol [periplasm] + 2 Ferricytochrome c6 [periplasm] → 4 H+ [periplasm] + Plastoquinone [periplasm] + 2 Ferrocytochrome c6 [periplasm] | several | - | - | -
cytochrome c oxidase, synechocystis (2 protons) | 4 H+ [cytosol] + 2 Ferrocytochrome c6 [periplasm] + 0.5 O2 [periplasm] → 2 H+ [periplasm] + 2 Ferricytochrome c6 [periplasm] + H2O [periplasm] | several | - | - | -
NAD(P)H dehydrogenase (plastoquinone-8 & 3 protons) (periplasm) | 4 H+ [cytosol] + NADH [cytosol] + Plastoquinone [periplasm] → NAD+ [cytosol] + 3 H+ [periplasm] + Plastoquinol [periplasm] | several | - | - | -
cytochrome oxidase bd (plastocianine-8_ 2 protons) (periplasm) | Plastoquinol + 0.5 O2 → Plastoquinone + H2O | periplasm | - | - | -
cytochrome b6/f complex periplasm | 2 H+ [cytosol] + 2 Plastocyanin(Cu2+) [periplasm] + Plastoquinol [periplasm] → 4 H+ [periplasm] + 2 Plastocyanin(Cu+) [periplasm] + Plastoquinone [periplasm] | several | - | - | -
cytochrome c oxidase, synechocystis (2 protons periplasm) | 4 H+ [cytosol] + 2 Plastocyanin(Cu+) [periplasm] + 0.5 O2 [periplasm] → 2 H+ [periplasm] + 2 Plastocyanin(Cu2+) [periplasm] + H2O [periplasm] | several | - | - | -

Subsystem: Oxidative Phosphorylation